The Consensus Genome-Scale Metabolic Model of Yeast (hongzhonglu/digital_cell_course): Transport [c, ce]
Organism: Saccharomyces cerevisiae S288C
29 reactions and 2 genes.

1. (1->3)-beta-D-glucan transport
   (1->3)-beta-D-glucan [cell envelope] <=> (1->3)-beta-D-glucan [cytoplasm]

2. choline transport
   choline [cell envelope] <=> choline [cytoplasm]
   Genes: HNM1 or PNS1
   MetaNetX MNXR96693

3. ATP transport, cytoplasm-cell envelope
   ATP [cytoplasm] <=> ATP [cell envelope]
   MetaNetX MNXR96140

4. ADP transport, cytoplasm-cell envelope
   ADP [cytoplasm] <=> ADP [cell envelope]
   MetaNetX MNXR95484

5. H+ transport, cytoplasm-cell envelope
   H+ [cytoplasm] <=> H+ [cell envelope]
   MetaNetX MNXR100765

6. palmitate transport, cell envelope-cytoplasm
   palmitate [cell envelope] <=> palmitate [cytoplasm]
   MetaNetX MNXR99101

7. palmitoleate transport, cell envelope-cytoplasm
   palmitoleate [cell envelope] <=> palmitoleate [cytoplasm]

8. stearate transport, cell envelope-cytoplasm
   stearate [cell envelope] <=> stearate [cytoplasm]
   MetaNetX MNXR99109

9. oleate transport, cell envelope-cytoplasm
   oleate [cell envelope] <=> oleate [cytoplasm]
   MetaNetX MNXR99110

10. icosanoyl-CoA transport, cell envelope-cytoplasm
   icosanoyl-CoA [cell envelope] <=> icosanoyl-CoA [cytoplasm]

11. docosanoyl-CoA transport, cell envelope-cytoplasm
   docosanoyl-CoA [cell envelope] <=> docosanoyl-CoA [cytoplasm]

12. tetracosanoyl-CoA transport, cell envelope-cytoplasm
   tetracosanoyl-CoA [cell envelope] <=> tetracosanoyl-CoA [cytoplasm]
   MetaNetX MNXR137463

13. hexacosanoyl-CoA transport, cell envelope-cytoplasm
   hexacosanoyl-CoA [cell envelope] <=> hexacosanoyl-CoA [cytoplasm]
   MetaNetX MNXR124347

14. 1-phosphatidyl-1D-myo-inositol 4,5-bisphosphate (1-16:0, 2-16:1) transport, cell envelope-cytoplasm
   1-phosphatidyl-1D-myo-inositol 4,5-bisphosphate (1-16:0, 2-16:1) [cell envelope] <=> 1-phosphatidyl-1D-myo-inositol 4,5-bisphosphate (1-16:0, 2-16:1) [cytoplasm]

15. 1-phosphatidyl-1D-myo-inositol 4,5-bisphosphate (1-16:1, 2-16:1) transport, cell envelope-cytoplasm
   1-phosphatidyl-1D-myo-inositol 4,5-bisphosphate (1-16:1, 2-16:1) [cell envelope] <=> 1-phosphatidyl-1D-myo-inositol 4,5-bisphosphate (1-16:1, 2-16:1) [cytoplasm]

16. 1-phosphatidyl-1D-myo-inositol 4,5-bisphosphate (1-18:0, 2-16:1) transport, cell envelope-cytoplasm
   1-phosphatidyl-1D-myo-inositol 4,5-bisphosphate (1-18:0, 2-16:1) [cell envelope] <=> 1-phosphatidyl-1D-myo-inositol 4,5-bisphosphate (1-18:0, 2-16:1) [cytoplasm]

17. 1-phosphatidyl-1D-myo-inositol 4,5-bisphosphate (1-18:1, 2-16:1) transport, cell envelope-cytoplasm
   1-phosphatidyl-1D-myo-inositol 4,5-bisphosphate (1-18:1, 2-16:1) [cell envelope] <=> 1-phosphatidyl-1D-myo-inositol 4,5-bisphosphate (1-18:1, 2-16:1) [cytoplasm]

18. 1-phosphatidyl-1D-myo-inositol 4,5-bisphosphate (1-16:0, 2-18:1) transport, cell envelope-cytoplasm
   1-phosphatidyl-1D-myo-inositol 4,5-bisphosphate (1-16:0, 2-18:1) [cell envelope] <=> 1-phosphatidyl-1D-myo-inositol 4,5-bisphosphate (1-16:0, 2-18:1) [cytoplasm]

19. 1-phosphatidyl-1D-myo-inositol 4,5-bisphosphate (1-16:1, 2-18:1) transport, cell envelope-cytoplasm
   1-phosphatidyl-1D-myo-inositol 4,5-bisphosphate (1-16:1, 2-18:1) [cell envelope] <=> 1-phosphatidyl-1D-myo-inositol 4,5-bisphosphate (1-16:1, 2-18:1) [cytoplasm]

20. 1-phosphatidyl-1D-myo-inositol 4,5-bisphosphate (1-18:0, 2-18:1) transport, cell envelope-cytoplasm
   1-phosphatidyl-1D-myo-inositol 4,5-bisphosphate (1-18:0, 2-18:1) [cell envelope] <=> 1-phosphatidyl-1D-myo-inositol 4,5-bisphosphate (1-18:0, 2-18:1) [cytoplasm]

21. 1-phosphatidyl-1D-myo-inositol 4,5-bisphosphate (1-18:1, 2-18:1) transport, cell envelope-cytoplasm
   1-phosphatidyl-1D-myo-inositol 4,5-bisphosphate (1-18:1, 2-18:1) [cell envelope] <=> 1-phosphatidyl-1D-myo-inositol 4,5-bisphosphate (1-18:1, 2-18:1) [cytoplasm]

22. 1-phosphatidyl-1D-myo-inositol 4-phosphate (1-16:0, 2-16:1) transport, cell envelope-cytoplasm
   1-phosphatidyl-1D-myo-inositol 4-phosphate (1-16:0, 2-16:1) [cell envelope] <=> 1-phosphatidyl-1D-myo-inositol 4-phosphate (1-16:0, 2-16:1) [cytoplasm]

23. 1-phosphatidyl-1D-myo-inositol 4-phosphate (1-16:1, 2-16:1) transport, cell envelope-cytoplasm
   1-phosphatidyl-1D-myo-inositol 4-phosphate (1-16:1, 2-16:1) [cell envelope] <=> 1-phosphatidyl-1D-myo-inositol 4-phosphate (1-16:1, 2-16:1) [cytoplasm]

24. 1-phosphatidyl-1D-myo-inositol 4-phosphate (1-18:0, 2-16:1) transport, cell envelope-cytoplasm
   1-phosphatidyl-1D-myo-inositol 4-phosphate (1-18:0, 2-16:1) [cell envelope] <=> 1-phosphatidyl-1D-myo-inositol 4-phosphate (1-18:0, 2-16:1) [cytoplasm]

25. 1-phosphatidyl-1D-myo-inositol 4-phosphate (1-18:1, 2-16:1) transport, cell envelope-cytoplasm
   1-phosphatidyl-1D-myo-inositol 4-phosphate (1-18:1, 2-16:1) [cell envelope] <=> 1-phosphatidyl-1D-myo-inositol 4-phosphate (1-18:1, 2-16:1) [cytoplasm]

26. 1-phosphatidyl-1D-myo-inositol 4-phosphate (1-16:0, 2-18:1) transport, cell envelope-cytoplasm
   1-phosphatidyl-1D-myo-inositol 4-phosphate (1-16:0, 2-18:1) [cell envelope] <=> 1-phosphatidyl-1D-myo-inositol 4-phosphate (1-16:0, 2-18:1) [cytoplasm]

27. 1-phosphatidyl-1D-myo-inositol 4-phosphate (1-16:1, 2-18:1) transport, cell envelope-cytoplasm
   1-phosphatidyl-1D-myo-inositol 4-phosphate (1-16:1, 2-18:1) [cell envelope] <=> 1-phosphatidyl-1D-myo-inositol 4-phosphate (1-16:1, 2-18:1) [cytoplasm]

28. 1-phosphatidyl-1D-myo-inositol 4-phosphate (1-18:0, 2-18:1) transport, cell envelope-cytoplasm
   1-phosphatidyl-1D-myo-inositol 4-phosphate (1-18:0, 2-18:1) [cell envelope] <=> 1-phosphatidyl-1D-myo-inositol 4-phosphate (1-18:0, 2-18:1) [cytoplasm]

29. 1-phosphatidyl-1D-myo-inositol 4-phosphate (1-18:1, 2-18:1) transport, cell envelope-cytoplasm
   1-phosphatidyl-1D-myo-inositol 4-phosphate (1-18:1, 2-18:1) [cell envelope] <=> 1-phosphatidyl-1D-myo-inositol 4-phosphate (1-18:1, 2-18:1) [cytoplasm]

Genes: HNM1, PNS1